One subsystem of AGORA2 Escherichia coli P0304777 15, a genome-scale metabolic model of Escherichia coli P0304777 15, version 2.01: 11 reactions and 15 genes.

1. Acetoacetyl Coenzyme A:Acetate Coa-Transferase, EC 6.2.1.16
   Acetoacetate + ATP + CoA => Acetoacetyl-CoA + AMP + Diphosphate  (cytosol)
   Genes: (ECP030477715_RS18120 or ECP030477715_RS18115 or ECP030477715_RS11760) and unknown gene

2. Methylmalonyl-CoA mutase, EC 5.4.99.2
   Succinyl-CoA <=> (R)-methylmalonyl-CoA(5-)  (cytosol)
   Genes: ECP030477715_RS17715

3. 2-Oxobutanoate formate lyase, EC 2.3.1.54
   2-Oxobutanoate + CoA => Formate + Propanoyl-CoA  (cytosol)
   Genes: (ECP030477715_RS06660 or ECP030477715_RS23305 or ECP030477715_RS18870) or ECP030477715_RS18870

4. 2-Methylcitrate Synthase, EC 2.3.3.5
   H2O + Oxaloacetate + Propanoyl-CoA => 2-methylcitrate(3-) + CoA + H+  (cytosol)
   Genes: ECP030477715_RS03430

5. 2-methylcitrate dehydratase, EC 4.2.1.79
   2-methylcitrate(3-) => (Z)-but-2-ene-1,2,3-tricarboxylate + H2O  (cytosol)
   Genes: ECP030477715_RS03435

6. 2-methylisocitrate dehydratase, EC 4.2.1.99
   (Z)-but-2-ene-1,2,3-tricarboxylate + H2O => (2S,3R)-3-hydroxybutane-1,2,3-tricarboxylate  (cytosol)

7. methylisocitrate lyase, EC 4.1.3.30
   (2S,3R)-3-hydroxybutane-1,2,3-tricarboxylate <=> Pyruvate + Succinate  (cytosol)
   Genes: ECP030477715_RS03425

8. Phosphate acetyltransferase, EC 2.3.1.8
   phosphate + Propanoyl-CoA => CoA + Propanoyl phosphate  (cytosol)
   Genes: ECP030477715_RS14255

9. Propionate kinase, EC 2.7.2.1
   ADP + Propanoyl phosphate <=> ATP + Propionate  (cytosol)
   Genes: (ECP030477715_RS14250 or ECP030477715_RS18875) or ECP030477715_RS18875

10. Acetate Coenzyme A Ligase (ADP-Forming), EC 6.2.1.13
   ATP + CoA + Propionate => ADP + phosphate + Propanoyl-CoA  (cytosol)
   Genes: ECP030477715_RS03440 and ECP030477715_RS23980

11. Acetyl Coenzyme A Synthase (Propionate), EC 6.2.1.17
   ATP + CoA + Propionate => AMP + Propanoyl-CoA + Diphosphate  (cytosol)
   Genes: ECP030477715_RS03440

Genes: ECP030477715_RS18120, ECP030477715_RS18115, ECP030477715_RS11760, ECP030477715_RS03440, ECP030477715_RS23980, ECP030477715_RS03435, ECP030477715_RS03425, ECP030477715_RS03430, ECP030477715_RS17715, ECP030477715_RS06660, ECP030477715_RS23305, ECP030477715_RS18870, ECP030477715_RS14250, ECP030477715_RS18875, ECP030477715_RS14255

Subsystem: Propanoate metabolism